A KEGG organism pathway
Organism: Helobdella robusta (Eukaryotes > Animals > other Protostomes > Annelids)
The steps and any description are KEGG's general ones. This genome's genes are matched to them by orthology.

Reaction sequence 1
1) Acetyl-[acyl-carrier protein] + Malonyl-[acyl-carrier protein] => Acetoacetyl-[acp]. Acetyl-[acyl-carrier protein] + Malonyl-[acyl-carrier protein] <=> Acetoacetyl-[acp] + CO2 + Acyl-carrier protein (R04355, EC 2.3.1.179, 2.3.1.85). Catalysed by fatty acid synthase, animal type: HELRODRAFT_99033; 3-oxoacyl-[acyl-carrier-protein] synthase II: HELRODRAFT_185244.
2) Acetoacetyl-[acp] => (3R)-3-Hydroxybutanoyl-[acyl-carrier protein]. (3R)-3-Hydroxybutanoyl-[acyl-carrier protein] + NADP+ <=> Acetoacetyl-[acp] + NADPH + H+ (R04533, EC 2.3.1.85). Catalysed by fatty acid synthase, animal type: HELRODRAFT_99033.
3) (3R)-3-Hydroxybutanoyl-[acyl-carrier protein] => But-2-enoyl-[acyl-carrier protein]. (3R)-3-Hydroxybutanoyl-[acyl-carrier protein] <=> But-2-enoyl-[acyl-carrier protein] + H2O (R04428, EC 2.3.1.85, 4.2.1.-). Catalysed by fatty acid synthase, animal type: HELRODRAFT_99033; 3-hydroxyacyl-thioester dehydratase, animal type: HELRODRAFT_175453.
4) But-2-enoyl-[acyl-carrier protein] => Butyryl-[acp]. Butyryl-[acp] + NADP+ <=> But-2-enoyl-[acyl-carrier protein] + NADPH + H+ (R04430, EC 2.3.1.85, 1.3.1.-). Catalysed by fatty acid synthase, animal type: HELRODRAFT_99033; mitochondrial enoyl-[acyl-carrier protein] reductase / trans-2-enoyl-CoA reductase: HELRODRAFT_170854.
5) Butyryl-[acp] + Malonyl-[acyl-carrier protein] => 3-Oxohexanoyl-[acp]. Butyryl-[acp] + Malonyl-[acyl-carrier protein] <=> 3-Oxohexanoyl-[acp] + CO2 + Acyl-carrier protein (R04952, EC 2.3.1.179, 2.3.1.85). Catalysed by fatty acid synthase, animal type: HELRODRAFT_99033; 3-oxoacyl-[acyl-carrier-protein] synthase II: HELRODRAFT_185244.
6) 3-Oxohexanoyl-[acp] => (3R)-3-Hydroxyhexanoyl-[acyl-carrier protein]. (3R)-3-Hydroxyhexanoyl-[acyl-carrier protein] + NADP+ <=> 3-Oxohexanoyl-[acp] + NADPH + H+ (R04953, EC 2.3.1.85). Catalysed by fatty acid synthase, animal type: HELRODRAFT_99033.
7) (3R)-3-Hydroxyhexanoyl-[acyl-carrier protein] => trans-Hex-2-enoyl-[acp]. (3R)-3-Hydroxyhexanoyl-[acyl-carrier protein] <=> trans-Hex-2-enoyl-[acp] + H2O (R04954, EC 2.3.1.85, 4.2.1.-). Catalysed by fatty acid synthase, animal type: HELRODRAFT_99033; 3-hydroxyacyl-thioester dehydratase, animal type: HELRODRAFT_175453.
8) trans-Hex-2-enoyl-[acp] => Hexanoyl-[acp]. Hexanoyl-[acp] + NADP+ <=> trans-Hex-2-enoyl-[acp] + NADPH + H+ (R04956, EC 2.3.1.85, 1.3.1.-). Catalysed by fatty acid synthase, animal type: HELRODRAFT_99033; mitochondrial enoyl-[acyl-carrier protein] reductase / trans-2-enoyl-CoA reductase: HELRODRAFT_170854.
9) Hexanoyl-[acp] + Malonyl-[acyl-carrier protein] => 3-Oxooctanoyl-[acp]. Hexanoyl-[acp] + Malonyl-[acyl-carrier protein] <=> 3-Oxooctanoyl-[acp] + CO2 + Acyl-carrier protein (R04957, EC 2.3.1.179, 2.3.1.85). Catalysed by fatty acid synthase, animal type: HELRODRAFT_99033; 3-oxoacyl-[acyl-carrier-protein] synthase II: HELRODRAFT_185244.
10) 3-Oxooctanoyl-[acp] => (3R)-3-Hydroxyoctanoyl-[acyl-carrier protein]. (3R)-3-Hydroxyoctanoyl-[acyl-carrier protein] + NADP+ <=> 3-Oxooctanoyl-[acp] + NADPH + H+ (R04536, EC 2.3.1.85). Catalysed by fatty acid synthase, animal type: HELRODRAFT_99033.
11) (3R)-3-Hydroxyoctanoyl-[acyl-carrier protein] => trans-Oct-2-enoyl-[acp]. (3R)-3-Hydroxyoctanoyl-[acyl-carrier protein] <=> trans-Oct-2-enoyl-[acp] + H2O (R04537, EC 2.3.1.85, 4.2.1.-). Catalysed by fatty acid synthase, animal type: HELRODRAFT_99033; 3-hydroxyacyl-thioester dehydratase, animal type: HELRODRAFT_175453.
12) trans-Oct-2-enoyl-[acp] => Octanoyl-[acp]. Octanoyl-[acp] + NADP+ <=> trans-Oct-2-enoyl-[acp] + NADPH + H+ (R04959, EC 2.3.1.85, 1.3.1.-). Catalysed by fatty acid synthase, animal type: HELRODRAFT_99033; mitochondrial enoyl-[acyl-carrier protein] reductase / trans-2-enoyl-CoA reductase: HELRODRAFT_170854.
13) Octanoyl-[acp] + Malonyl-[acyl-carrier protein] => 3-Oxodecanoyl-[acp]. Octanoyl-[acp] + Malonyl-[acyl-carrier protein] <=> 3-Oxodecanoyl-[acp] + CO2 + Acyl-carrier protein (R04960, EC 2.3.1.179, 2.3.1.85). Catalysed by fatty acid synthase, animal type: HELRODRAFT_99033; 3-oxoacyl-[acyl-carrier-protein] synthase II: HELRODRAFT_185244.
14) 3-Oxodecanoyl-[acp] => (3R)-3-Hydroxydecanoyl-[acyl-carrier protein]. (3R)-3-Hydroxydecanoyl-[acyl-carrier protein] + NADP+ <=> 3-Oxodecanoyl-[acp] + NADPH (R04534, EC 2.3.1.85). Catalysed by fatty acid synthase, animal type: HELRODRAFT_99033.
15) (3R)-3-Hydroxydecanoyl-[acyl-carrier protein] => trans-Dec-2-enoyl-[acp]. (3R)-3-Hydroxydecanoyl-[acyl-carrier protein] <=> trans-Dec-2-enoyl-[acp] + H2O (R04535, EC 2.3.1.85, 4.2.1.-). Catalysed by fatty acid synthase, animal type: HELRODRAFT_99033; 3-hydroxyacyl-thioester dehydratase, animal type: HELRODRAFT_175453.
16) trans-Dec-2-enoyl-[acp] => Decanoyl-[acp]. Decanoyl-[acp] + NADP+ <=> trans-Dec-2-enoyl-[acp] + NADPH + H+ (R04962, EC 2.3.1.85, 1.3.1.-). Catalysed by fatty acid synthase, animal type: HELRODRAFT_99033; mitochondrial enoyl-[acyl-carrier protein] reductase / trans-2-enoyl-CoA reductase: HELRODRAFT_170854.
17) Decanoyl-[acp] + Malonyl-[acyl-carrier protein] => 3-Oxododecanoyl-[acp]. Decanoyl-[acp] + Malonyl-[acyl-carrier protein] <=> 3-Oxododecanoyl-[acp] + CO2 + Acyl-carrier protein (R04963, EC 2.3.1.179, 2.3.1.85). Catalysed by fatty acid synthase, animal type: HELRODRAFT_99033; 3-oxoacyl-[acyl-carrier-protein] synthase II: HELRODRAFT_185244.
18) 3-Oxododecanoyl-[acp] => (3R)-3-Hydroxydodecanoyl-[acyl-carrier protein]. (3R)-3-Hydroxydodecanoyl-[acyl-carrier protein] + NADP+ <=> 3-Oxododecanoyl-[acp] + NADPH + H+ (R04964, EC 2.3.1.85). Catalysed by fatty acid synthase, animal type: HELRODRAFT_99033.
19) (3R)-3-Hydroxydodecanoyl-[acyl-carrier protein] => trans-Dodec-2-enoyl-[acp]. (3R)-3-Hydroxydodecanoyl-[acyl-carrier protein] <=> trans-Dodec-2-enoyl-[acp] + H2O (R04965, EC 2.3.1.85, 4.2.1.-). Catalysed by fatty acid synthase, animal type: HELRODRAFT_99033; 3-hydroxyacyl-thioester dehydratase, animal type: HELRODRAFT_175453.
20) trans-Dodec-2-enoyl-[acp] => Dodecanoyl-[acyl-carrier protein]. Dodecanoyl-[acyl-carrier protein] + NADP+ <=> trans-Dodec-2-enoyl-[acp] + NADPH + H+ (R04725, EC 2.3.1.85, 1.3.1.-). Catalysed by fatty acid synthase, animal type: HELRODRAFT_99033; mitochondrial enoyl-[acyl-carrier protein] reductase / trans-2-enoyl-CoA reductase: HELRODRAFT_170854.
21) Dodecanoyl-[acyl-carrier protein] + Malonyl-[acyl-carrier protein] => 3-Oxotetradecanoyl-[acp]. Dodecanoyl-[acyl-carrier protein] + Malonyl-[acyl-carrier protein] <=> 3-Oxotetradecanoyl-[acp] + CO2 + Acyl-carrier protein (R04726, EC 2.3.1.179, 2.3.1.85). Catalysed by fatty acid synthase, animal type: HELRODRAFT_99033; 3-oxoacyl-[acyl-carrier-protein] synthase II: HELRODRAFT_185244.
22) 3-Oxotetradecanoyl-[acp] => (3R)-3-Hydroxytetradecanoyl-[acyl-carrier protein]. (3R)-3-Hydroxytetradecanoyl-[acyl-carrier protein] + NADP+ <=> 3-Oxotetradecanoyl-[acp] + NADPH + H+ (R04566, EC 2.3.1.85). Catalysed by fatty acid synthase, animal type: HELRODRAFT_99033.
23) (3R)-3-Hydroxytetradecanoyl-[acyl-carrier protein] => trans-Tetradec-2-enoyl-[acp]. (3R)-3-Hydroxytetradecanoyl-[acyl-carrier protein] <=> trans-Tetradec-2-enoyl-[acp] + H2O (R04568, EC 2.3.1.85, 4.2.1.-). Catalysed by fatty acid synthase, animal type: HELRODRAFT_99033; 3-hydroxyacyl-thioester dehydratase, animal type: HELRODRAFT_175453.
24) trans-Tetradec-2-enoyl-[acp] => Tetradecanoyl-[acp]. Tetradecanoyl-[acp] + NADP+ <=> trans-Tetradec-2-enoyl-[acp] + NADPH + H+ (R04967, EC 2.3.1.85, 1.3.1.-). Catalysed by fatty acid synthase, animal type: HELRODRAFT_99033; mitochondrial enoyl-[acyl-carrier protein] reductase / trans-2-enoyl-CoA reductase: HELRODRAFT_170854.
25) Tetradecanoyl-[acp] + Malonyl-[acyl-carrier protein] => 3-Oxohexadecanoyl-[acp]. Tetradecanoyl-[acp] + Malonyl-[acyl-carrier protein] <=> 3-Oxohexadecanoyl-[acp] + CO2 + Acyl-carrier protein (R04968, EC 2.3.1.179, 2.3.1.85). Catalysed by fatty acid synthase, animal type: HELRODRAFT_99033; 3-oxoacyl-[acyl-carrier-protein] synthase II: HELRODRAFT_185244.
26) 3-Oxohexadecanoyl-[acp] => (3R)-3-Hydroxypalmitoyl-[acyl-carrier protein]. (3R)-3-Hydroxypalmitoyl-[acyl-carrier protein] + NADP+ <=> 3-Oxohexadecanoyl-[acp] + NADPH + H+ (R04543, EC 2.3.1.85). Catalysed by fatty acid synthase, animal type: HELRODRAFT_99033.
27) (3R)-3-Hydroxypalmitoyl-[acyl-carrier protein] => trans-Hexadec-2-enoyl-[acp]. (3R)-3-Hydroxypalmitoyl-[acyl-carrier protein] <=> trans-Hexadec-2-enoyl-[acp] + H2O (R04544, EC 2.3.1.85, 4.2.1.-). Catalysed by fatty acid synthase, animal type: HELRODRAFT_99033; 3-hydroxyacyl-thioester dehydratase, animal type: HELRODRAFT_175453.
28) trans-Hexadec-2-enoyl-[acp] => Hexadecanoyl-[acp]. Hexadecanoyl-[acp] + NADP+ <=> trans-Hexadec-2-enoyl-[acp] + NADPH + H+ (R04970, EC 2.3.1.85, 1.3.1.-). Catalysed by fatty acid synthase, animal type: HELRODRAFT_99033; mitochondrial enoyl-[acyl-carrier protein] reductase / trans-2-enoyl-CoA reductase: HELRODRAFT_170854.

Reaction sequence 2
1) Palmitoyl-CoA => trans-Hexadec-2-enoyl-CoA. Palmitoyl-CoA + FAD <=> trans-Hexadec-2-enoyl-CoA + FADH2 (R01279, EC 1.3.3.6, 1.3.8.8, 1.3.8.9). Catalysed by acyl-CoA oxidase: HELRODRAFT_114129, HELRODRAFT_181936, HELRODRAFT_189284; long-chain-acyl-CoA dehydrogenase: HELRODRAFT_158178; very long chain acyl-CoA dehydrogenase: HELRODRAFT_186034.
2) trans-Hexadec-2-enoyl-CoA <=> (S)-3-Hydroxyhexadecanoyl-CoA. (S)-3-Hydroxyhexadecanoyl-CoA <=> trans-Hexadec-2-enoyl-CoA + H2O (R04738, EC 4.2.1.17). Catalysed by enoyl-CoA hydratase: HELRODRAFT_79551; enoyl-CoA hydratase / long-chain 3-hydroxyacyl-CoA dehydrogenase: HELRODRAFT_194454.
3) (S)-3-Hydroxyhexadecanoyl-CoA <=> 3-Oxopalmitoyl-CoA. (S)-3-Hydroxyhexadecanoyl-CoA + NAD+ <=> 3-Oxopalmitoyl-CoA + NADH + H+ (R04737, EC 1.1.1.211, 1.1.1.35). Catalysed by 3-hydroxyacyl-CoA dehydrogenase: HELRODRAFT_185875; enoyl-CoA hydratase / long-chain 3-hydroxyacyl-CoA dehydrogenase: HELRODRAFT_194454.
4) 3-Oxopalmitoyl-CoA <=> Tetradecanoyl-CoA + Acetyl-CoA. Tetradecanoyl-CoA + Acetyl-CoA <=> CoA + 3-Oxopalmitoyl-CoA (R03991, EC 2.3.1.16). Catalysed by acetyl-CoA acyltransferase 2: HELRODRAFT_186335; acetyl-CoA acyltransferase: HELRODRAFT_99230.
5) Tetradecanoyl-CoA => trans-Tetradec-2-enoyl-CoA. Tetradecanoyl-CoA + FAD <=> trans-Tetradec-2-enoyl-CoA + FADH2 (R03990, EC 1.3.3.6, 1.3.8.8, 1.3.8.9). Catalysed by acyl-CoA oxidase: HELRODRAFT_114129, HELRODRAFT_181936, HELRODRAFT_189284; long-chain-acyl-CoA dehydrogenase: HELRODRAFT_158178; very long chain acyl-CoA dehydrogenase: HELRODRAFT_186034.
6) trans-Tetradec-2-enoyl-CoA <=> (S)-3-Hydroxytetradecanoyl-CoA. (S)-3-Hydroxytetradecanoyl-CoA <=> trans-Tetradec-2-enoyl-CoA + H2O (R04740, EC 4.2.1.17). Catalysed by enoyl-CoA hydratase: HELRODRAFT_79551; enoyl-CoA hydratase / long-chain 3-hydroxyacyl-CoA dehydrogenase: HELRODRAFT_194454.
7) (S)-3-Hydroxytetradecanoyl-CoA <=> 3-Oxotetradecanoyl-CoA. (S)-3-Hydroxytetradecanoyl-CoA + NAD+ <=> 3-Oxotetradecanoyl-CoA + NADH (R04739, EC 1.1.1.211, 1.1.1.35). Catalysed by 3-hydroxyacyl-CoA dehydrogenase: HELRODRAFT_185875; enoyl-CoA hydratase / long-chain 3-hydroxyacyl-CoA dehydrogenase: HELRODRAFT_194454.
8) 3-Oxotetradecanoyl-CoA <=> Lauroyl-CoA + Acetyl-CoA. Lauroyl-CoA + Acetyl-CoA <=> CoA + 3-Oxotetradecanoyl-CoA (R03858, EC 2.3.1.16). Catalysed by acetyl-CoA acyltransferase 2: HELRODRAFT_186335; acetyl-CoA acyltransferase: HELRODRAFT_99230.
9) Lauroyl-CoA => 2-trans-Dodecenoyl-CoA. Lauroyl-CoA + FAD <=> 2-trans-Dodecenoyl-CoA + FADH2 (R03857, EC 1.3.3.6, 1.3.8.8). Catalysed by acyl-CoA oxidase: HELRODRAFT_114129, HELRODRAFT_181936, HELRODRAFT_189284; long-chain-acyl-CoA dehydrogenase: HELRODRAFT_158178.
10) 2-trans-Dodecenoyl-CoA <=> (S)-3-Hydroxydodecanoyl-CoA. (S)-3-Hydroxydodecanoyl-CoA <=> 2-trans-Dodecenoyl-CoA + H2O (R04170, EC 4.2.1.17). Catalysed by enoyl-CoA hydratase: HELRODRAFT_79551; enoyl-CoA hydratase / long-chain 3-hydroxyacyl-CoA dehydrogenase: HELRODRAFT_194454.
11) (S)-3-Hydroxydodecanoyl-CoA <=> 3-Oxododecanoyl-CoA. (S)-3-Hydroxydodecanoyl-CoA + NAD+ <=> 3-Oxododecanoyl-CoA + NADH + H+ (R04741, EC 1.1.1.211, 1.1.1.35). Catalysed by 3-hydroxyacyl-CoA dehydrogenase: HELRODRAFT_185875; enoyl-CoA hydratase / long-chain 3-hydroxyacyl-CoA dehydrogenase: HELRODRAFT_194454.
12) 3-Oxododecanoyl-CoA <=> Decanoyl-CoA + Acetyl-CoA. Decanoyl-CoA + Acetyl-CoA <=> CoA + 3-Oxododecanoyl-CoA (R04742, EC 2.3.1.16). Catalysed by acetyl-CoA acyltransferase 2: HELRODRAFT_186335; acetyl-CoA acyltransferase: HELRODRAFT_99230.
13) Decanoyl-CoA => trans-Dec-2-enoyl-CoA. Decanoyl-CoA + FAD <=> trans-Dec-2-enoyl-CoA + FADH2 (R04754, EC 1.3.3.6, 1.3.8.8). Catalysed by acyl-CoA oxidase: HELRODRAFT_114129, HELRODRAFT_181936, HELRODRAFT_189284; long-chain-acyl-CoA dehydrogenase: HELRODRAFT_158178.
14) trans-Dec-2-enoyl-CoA <=> (S)-Hydroxydecanoyl-CoA. (S)-Hydroxydecanoyl-CoA <=> trans-Dec-2-enoyl-CoA + H2O (R04744, EC 4.2.1.17). Catalysed by enoyl-CoA hydratase: HELRODRAFT_79551; enoyl-CoA hydratase / long-chain 3-hydroxyacyl-CoA dehydrogenase: HELRODRAFT_194454.
15) (S)-Hydroxydecanoyl-CoA <=> 3-Oxodecanoyl-CoA. (S)-Hydroxydecanoyl-CoA + NAD+ <=> 3-Oxodecanoyl-CoA + NADH + H+ (R04743, EC 1.1.1.211, 1.1.1.35). Catalysed by 3-hydroxyacyl-CoA dehydrogenase: HELRODRAFT_185875; enoyl-CoA hydratase / long-chain 3-hydroxyacyl-CoA dehydrogenase: HELRODRAFT_194454.
16) 3-Oxodecanoyl-CoA <=> Octanoyl-CoA + Acetyl-CoA. Octanoyl-CoA + Acetyl-CoA <=> CoA + 3-Oxodecanoyl-CoA (R03778, EC 2.3.1.16). Catalysed by acetyl-CoA acyltransferase 2: HELRODRAFT_186335; acetyl-CoA acyltransferase: HELRODRAFT_99230.
17) Octanoyl-CoA => trans-Oct-2-enoyl-CoA. Octanoyl-CoA + FAD <=> trans-Oct-2-enoyl-CoA + FADH2 (R03777, EC 1.3.3.6, 1.3.8.8). Catalysed by acyl-CoA oxidase: HELRODRAFT_114129, HELRODRAFT_181936, HELRODRAFT_189284; long-chain-acyl-CoA dehydrogenase: HELRODRAFT_158178.
18) trans-Oct-2-enoyl-CoA <=> (S)-3-Hydroxyoctanoyl-CoA. (S)-3-Hydroxyoctanoyl-CoA <=> trans-Oct-2-enoyl-CoA + H2O (R04746, EC 4.2.1.17). Catalysed by enoyl-CoA hydratase: HELRODRAFT_79551; enoyl-CoA hydratase / long-chain 3-hydroxyacyl-CoA dehydrogenase: HELRODRAFT_194454.
19) (S)-3-Hydroxyoctanoyl-CoA <=> 3-Oxooctanoyl-CoA. (S)-3-Hydroxyoctanoyl-CoA + NAD+ <=> 3-Oxooctanoyl-CoA + NADH + H+ (R04745, EC 1.1.1.211, 1.1.1.35). Catalysed by 3-hydroxyacyl-CoA dehydrogenase: HELRODRAFT_185875; enoyl-CoA hydratase / long-chain 3-hydroxyacyl-CoA dehydrogenase: HELRODRAFT_194454.
20) 3-Oxooctanoyl-CoA <=> Hexanoyl-CoA + Acetyl-CoA. Hexanoyl-CoA + Acetyl-CoA <=> CoA + 3-Oxooctanoyl-CoA (R04747, EC 2.3.1.16). Catalysed by acetyl-CoA acyltransferase 2: HELRODRAFT_186335; acetyl-CoA acyltransferase: HELRODRAFT_99230.
21) Hexanoyl-CoA => trans-Hex-2-enoyl-CoA. Hexanoyl-CoA + FAD <=> trans-Hex-2-enoyl-CoA + FADH2 (R04751, EC 1.3.3.6, 1.3.8.1, 1.3.8.8). Catalysed by acyl-CoA oxidase: HELRODRAFT_114129, HELRODRAFT_181936, HELRODRAFT_189284; butyryl-CoA dehydrogenase: HELRODRAFT_109402; long-chain-acyl-CoA dehydrogenase: HELRODRAFT_158178.
22) trans-Hex-2-enoyl-CoA <=> (S)-Hydroxyhexanoyl-CoA. (S)-Hydroxyhexanoyl-CoA <=> trans-Hex-2-enoyl-CoA + H2O (R04749, EC 4.2.1.17). Catalysed by enoyl-CoA hydratase: HELRODRAFT_79551; enoyl-CoA hydratase / long-chain 3-hydroxyacyl-CoA dehydrogenase: HELRODRAFT_194454.
23) (S)-Hydroxyhexanoyl-CoA <=> 3-Oxohexanoyl-CoA. (S)-Hydroxyhexanoyl-CoA + NAD+ <=> 3-Oxohexanoyl-CoA + NADH + H+ (R04748, EC 1.1.1.211, 1.1.1.35). Catalysed by 3-hydroxyacyl-CoA dehydrogenase: HELRODRAFT_185875; enoyl-CoA hydratase / long-chain 3-hydroxyacyl-CoA dehydrogenase: HELRODRAFT_194454.
24) 3-Oxohexanoyl-CoA <=> Butanoyl-CoA + Acetyl-CoA. Acetyl-CoA + Butanoyl-CoA <=> CoA + 3-Oxohexanoyl-CoA (R01177, EC 2.3.1.16, 2.3.1.9). Catalysed by acetyl-CoA C-acetyltransferase: HELRODRAFT_158201, HELRODRAFT_89153; acetyl-CoA acyltransferase 2: HELRODRAFT_186335; acetyl-CoA acyltransferase: HELRODRAFT_99230.
25) Butanoyl-CoA <=> Crotonoyl-CoA. Butanoyl-CoA + FAD <=> FADH2 + Crotonoyl-CoA (R01175, EC 1.3.3.6, 1.3.8.1). Catalysed by acyl-CoA oxidase: HELRODRAFT_114129, HELRODRAFT_181936, HELRODRAFT_189284; butyryl-CoA dehydrogenase: HELRODRAFT_109402.
26) Crotonoyl-CoA <=> (S)-3-Hydroxybutanoyl-CoA. (S)-3-Hydroxybutanoyl-CoA <=> Crotonoyl-CoA + H2O (R03026, EC 4.2.1.17). Catalysed by enoyl-CoA hydratase: HELRODRAFT_79551; enoyl-CoA hydratase / long-chain 3-hydroxyacyl-CoA dehydrogenase: HELRODRAFT_194454.
27) (S)-3-Hydroxybutanoyl-CoA <=> Acetoacetyl-CoA. (S)-3-Hydroxybutanoyl-CoA + NAD+ <=> Acetoacetyl-CoA + NADH + H+ (R01975, EC 1.1.1.35). Catalysed by 3-hydroxyacyl-CoA dehydrogenase: HELRODRAFT_185875.
28) Acetoacetyl-CoA <=> Acetyl-CoA. 2 Acetyl-CoA <=> CoA + Acetoacetyl-CoA (R00238, EC 2.3.1.16, 2.3.1.9). Catalysed by acetyl-CoA C-acetyltransferase: HELRODRAFT_158201, HELRODRAFT_89153; acetyl-CoA acyltransferase 2: HELRODRAFT_186335; acetyl-CoA acyltransferase: HELRODRAFT_99230.

Reaction sequence 3
1) Acyl-CoA + Acetyl-CoA => 3-Oxoacyl-CoA. Acyl-CoA + Acetyl-CoA <=> CoA + 3-Oxoacyl-CoA (R00391, EC 2.3.1.16). Catalysed by acetyl-CoA acyltransferase 2: HELRODRAFT_186335; acetyl-CoA acyltransferase: HELRODRAFT_99230.
2) 3-Oxoacyl-CoA => (3S)-3-Hydroxyacyl-CoA. (3S)-3-Hydroxyacyl-CoA + NAD+ <=> 3-Oxoacyl-CoA + NADH + H+ (R01778, EC 1.1.1.211, 1.1.1.35). Catalysed by 3-hydroxyacyl-CoA dehydrogenase: HELRODRAFT_185875; enoyl-CoA hydratase / long-chain 3-hydroxyacyl-CoA dehydrogenase: HELRODRAFT_194454.
3) (3S)-3-Hydroxyacyl-CoA => trans-2,3-Dehydroacyl-CoA. (3S)-3-Hydroxyacyl-CoA <=> trans-2,3-Dehydroacyl-CoA + H2O (R02685, EC 4.2.1.17). Catalysed by enoyl-CoA hydratase: HELRODRAFT_79551; enoyl-CoA hydratase / long-chain 3-hydroxyacyl-CoA dehydrogenase: HELRODRAFT_194454.
4) trans-2,3-Dehydroacyl-CoA => Acyl-CoA. Acyl-CoA + NADP+ <=> trans-2,3-Dehydroacyl-CoA + NADPH + H+ (R07162, EC 1.3.1.38). Catalysed by mitochondrial enoyl-[acyl-carrier protein] reductase / trans-2-enoyl-CoA reductase: HELRODRAFT_170854.
5) From the substrate of step 1: Butanoyl-CoA + Acetyl-CoA <=> 3-Oxohexanoyl-CoA. Reaction R01177 (HELRODRAFT_158201, HELRODRAFT_89153, HELRODRAFT_186335, HELRODRAFT_99230), as in step 24 of reaction sequence 2.
6) 3-Oxohexanoyl-CoA <=> (S)-Hydroxyhexanoyl-CoA. Reaction R04748 (HELRODRAFT_185875, HELRODRAFT_194454), as in step 23 of reaction sequence 2.
7) (S)-Hydroxyhexanoyl-CoA <=> trans-Hex-2-enoyl-CoA. Reaction R04749 (HELRODRAFT_79551, HELRODRAFT_194454), as in step 22 of reaction sequence 2.
8) trans-Hex-2-enoyl-CoA => Hexanoyl-CoA. trans-Hex-2-enoyl-CoA + NADPH + H+ <=> Hexanoyl-CoA + NADP+ (R06985, EC 1.3.1.38). Catalysed by mitochondrial enoyl-[acyl-carrier protein] reductase / trans-2-enoyl-CoA reductase: HELRODRAFT_170854.
9) Hexanoyl-CoA + Acetyl-CoA <=> 3-Oxooctanoyl-CoA. Reaction R04747 (HELRODRAFT_186335, HELRODRAFT_99230), as in step 20 of reaction sequence 2.
10) 3-Oxooctanoyl-CoA <=> (S)-3-Hydroxyoctanoyl-CoA. Reaction R04745 (HELRODRAFT_185875, HELRODRAFT_194454), as in step 19 of reaction sequence 2.
11) (S)-3-Hydroxyoctanoyl-CoA <=> trans-Oct-2-enoyl-CoA. Reaction R04746 (HELRODRAFT_79551, HELRODRAFT_194454), as in step 18 of reaction sequence 2.
12) trans-Oct-2-enoyl-CoA => Octanoyl-CoA. Octanoyl-CoA + NADP+ <=> trans-Oct-2-enoyl-CoA + NADPH + H+ (R03776, EC 1.3.1.38). Catalysed by mitochondrial enoyl-[acyl-carrier protein] reductase / trans-2-enoyl-CoA reductase: HELRODRAFT_170854.
13) Octanoyl-CoA + Acetyl-CoA <=> 3-Oxodecanoyl-CoA. Reaction R03778 (HELRODRAFT_186335, HELRODRAFT_99230), as in step 16 of reaction sequence 2.
14) 3-Oxodecanoyl-CoA <=> (S)-Hydroxydecanoyl-CoA. Reaction R04743 (HELRODRAFT_185875, HELRODRAFT_194454), as in step 15 of reaction sequence 2.
15) (S)-Hydroxydecanoyl-CoA <=> trans-Dec-2-enoyl-CoA. Reaction R04744 (HELRODRAFT_79551, HELRODRAFT_194454), as in step 14 of reaction sequence 2.
16) trans-Dec-2-enoyl-CoA => Decanoyl-CoA. Decanoyl-CoA + NADP+ <=> trans-Dec-2-enoyl-CoA + NADPH + H+ (R04753, EC 1.3.1.38). Catalysed by mitochondrial enoyl-[acyl-carrier protein] reductase / trans-2-enoyl-CoA reductase: HELRODRAFT_170854.
17) Decanoyl-CoA + Acetyl-CoA <=> 3-Oxododecanoyl-CoA. Reaction R04742 (HELRODRAFT_186335, HELRODRAFT_99230), as in step 12 of reaction sequence 2.
18) 3-Oxododecanoyl-CoA <=> (S)-3-Hydroxydodecanoyl-CoA. Reaction R04741 (HELRODRAFT_185875, HELRODRAFT_194454), as in step 11 of reaction sequence 2.
19) (S)-3-Hydroxydodecanoyl-CoA <=> 2-trans-Dodecenoyl-CoA. Reaction R04170 (HELRODRAFT_79551, HELRODRAFT_194454), as in step 10 of reaction sequence 2.
20) 2-trans-Dodecenoyl-CoA => Lauroyl-CoA. Lauroyl-CoA + NADP+ <=> 2-trans-Dodecenoyl-CoA + NADPH + H+ (R03856, EC 1.3.1.38). Catalysed by mitochondrial enoyl-[acyl-carrier protein] reductase / trans-2-enoyl-CoA reductase: HELRODRAFT_170854.
21) Lauroyl-CoA + Acetyl-CoA <=> 3-Oxotetradecanoyl-CoA. Reaction R03858 (HELRODRAFT_186335, HELRODRAFT_99230), as in step 8 of reaction sequence 2.
22) 3-Oxotetradecanoyl-CoA <=> (S)-3-Hydroxytetradecanoyl-CoA. Reaction R04739 (HELRODRAFT_185875, HELRODRAFT_194454), as in step 7 of reaction sequence 2.
23) (S)-3-Hydroxytetradecanoyl-CoA <=> trans-Tetradec-2-enoyl-CoA. Reaction R04740 (HELRODRAFT_79551, HELRODRAFT_194454), as in step 6 of reaction sequence 2.
24) trans-Tetradec-2-enoyl-CoA => Tetradecanoyl-CoA. Tetradecanoyl-CoA + NADP+ <=> trans-Tetradec-2-enoyl-CoA + NADPH + H+ (R03989, EC 1.3.1.38). Catalysed by mitochondrial enoyl-[acyl-carrier protein] reductase / trans-2-enoyl-CoA reductase: HELRODRAFT_170854.
25) Tetradecanoyl-CoA + Acetyl-CoA <=> 3-Oxopalmitoyl-CoA. Reaction R03991 (HELRODRAFT_186335, HELRODRAFT_99230), as in step 4 of reaction sequence 2.
26) 3-Oxopalmitoyl-CoA <=> (S)-3-Hydroxyhexadecanoyl-CoA. Reaction R04737 (HELRODRAFT_185875, HELRODRAFT_194454), as in step 3 of reaction sequence 2.
27) (S)-3-Hydroxyhexadecanoyl-CoA <=> trans-Hexadec-2-enoyl-CoA. Reaction R04738 (HELRODRAFT_79551, HELRODRAFT_194454), as in step 2 of reaction sequence 2.
28) trans-Hexadec-2-enoyl-CoA => Palmitoyl-CoA. Palmitoyl-CoA + NADP+ <=> trans-Hexadec-2-enoyl-CoA + NADPH + H+ (R01278, EC 1.3.1.38). Catalysed by mitochondrial enoyl-[acyl-carrier protein] reductase / trans-2-enoyl-CoA reductase: HELRODRAFT_170854.

Reaction sequence 4
1) (6Z,9Z,12Z,15Z,18Z,21Z)-Tetracosahexaenoyl-CoA => (2E,6Z,9Z,12Z,15Z,18Z,21Z)-Tetracosaheptaenoyl-CoA. (6Z,9Z,12Z,15Z,18Z,21Z)-Tetracosahexaenoyl-CoA + Oxygen <=> (2E,6Z,9Z,12Z,15Z,18Z,21Z)-Tetracosaheptaenoyl-CoA + Hydrogen peroxide (R07934, EC 1.3.3.6). Catalysed by acyl-CoA oxidase: HELRODRAFT_114129, HELRODRAFT_181936, HELRODRAFT_189284.
2) (2E,6Z,9Z,12Z,15Z,18Z,21Z)-Tetracosaheptaenoyl-CoA => (3R,6Z,9Z,12Z,15Z,18Z,21Z)-3-Hydroxytetracosahexaenoyl-CoA. (3R,6Z,9Z,12Z,15Z,18Z,21Z)-3-Hydroxytetracosahexaenoyl-CoA <=> (2E,6Z,9Z,12Z,15Z,18Z,21Z)-Tetracosaheptaenoyl-CoA + H2O (R07935, EC 4.2.1.119). Catalysed by (3R)-3-hydroxyacyl-CoA dehydrogenase / 3a,7a,12a-trihydroxy-5b-cholest-24-enoyl-CoA hydratase / enoyl-CoA hydratase 2: HELRODRAFT_98504.
3) (3R,6Z,9Z,12Z,15Z,18Z,21Z)-3-Hydroxytetracosahexaenoyl-CoA => (6Z,9Z,12Z,15Z,18Z,21Z)-3-Oxotetracosahexaenoyl-CoA. (3R,6Z,9Z,12Z,15Z,18Z,21Z)-3-Hydroxytetracosahexaenoyl-CoA + NAD+ <=> (6Z,9Z,12Z,15Z,18Z,21Z)-3-Oxotetracosahexaenoyl-CoA + NADH + H+ (R07936, EC 1.1.1.-). Catalysed by (3R)-3-hydroxyacyl-CoA dehydrogenase / 3a,7a,12a-trihydroxy-5b-cholest-24-enoyl-CoA hydratase / enoyl-CoA hydratase 2: HELRODRAFT_98504.
4) (6Z,9Z,12Z,15Z,18Z,21Z)-3-Oxotetracosahexaenoyl-CoA => (4Z,7Z,10Z,13Z,16Z,19Z)-Docosahexaenoyl-CoA. (4Z,7Z,10Z,13Z,16Z,19Z)-Docosahexaenoyl-CoA + Acetyl-CoA <=> CoA + (6Z,9Z,12Z,15Z,18Z,21Z)-3-Oxotetracosahexaenoyl-CoA (R07937, EC 2.3.1.176). Catalysed by sterol carrier protein 2: HELRODRAFT_181809.
5) New starting compound: (6Z,9Z,12Z,15Z,18Z)-Tetracosapentaenoyl-CoA => (2E,6Z,9Z,12Z,15Z,18Z)-Tetracosahexaenoyl-CoA. (6Z,9Z,12Z,15Z,18Z)-Tetracosapentaenoyl-CoA + Oxygen <=> (2E,6Z,9Z,12Z,15Z,18Z)-Tetracosahexaenoyl-CoA + Hydrogen peroxide (R07950, EC 1.3.3.6). Catalysed by acyl-CoA oxidase: HELRODRAFT_114129, HELRODRAFT_181936, HELRODRAFT_189284.
6) (2E,6Z,9Z,12Z,15Z,18Z)-Tetracosahexaenoyl-CoA => (3R,6Z,9Z,12Z,15Z,18Z)-3-Hydroxytetracosapentaenoyl-CoA. (3R,6Z,9Z,12Z,15Z,18Z)-3-Hydroxytetracosapentaenoyl-CoA <=> (2E,6Z,9Z,12Z,15Z,18Z)-Tetracosahexaenoyl-CoA + H2O (R07951, EC 4.2.1.119). Catalysed by (3R)-3-hydroxyacyl-CoA dehydrogenase / 3a,7a,12a-trihydroxy-5b-cholest-24-enoyl-CoA hydratase / enoyl-CoA hydratase 2: HELRODRAFT_98504.
7) (3R,6Z,9Z,12Z,15Z,18Z)-3-Hydroxytetracosapentaenoyl-CoA => (6Z,9Z,12Z,15Z,18Z)-3-Oxotetracosapentaenoyl-CoA. (3R,6Z,9Z,12Z,15Z,18Z)-3-Hydroxytetracosapentaenoyl-CoA + NAD+ <=> (6Z,9Z,12Z,15Z,18Z)-3-Oxotetracosapentaenoyl-CoA + NADH + H+ (R07952, EC 1.1.1.-). Catalysed by (3R)-3-hydroxyacyl-CoA dehydrogenase / 3a,7a,12a-trihydroxy-5b-cholest-24-enoyl-CoA hydratase / enoyl-CoA hydratase 2: HELRODRAFT_98504.
8) (6Z,9Z,12Z,15Z,18Z)-3-Oxotetracosapentaenoyl-CoA => (4Z,7Z,10Z,13Z,16Z)-Docosapentaenoyl-CoA. (4Z,7Z,10Z,13Z,16Z)-Docosapentaenoyl-CoA + Acetyl-CoA <=> CoA + (6Z,9Z,12Z,15Z,18Z)-3-Oxotetracosapentaenoyl-CoA (R07953, EC 2.3.1.176). Catalysed by sterol carrier protein 2: HELRODRAFT_181809.

Reaction sequence 5 (genes listed for only part of it)
1) Acetyl-CoA => Malonyl-CoA. Reaction R00742. No gene is listed for this step.
2) Malonyl-CoA => Malonyl-[acyl-carrier protein]. Malonyl-CoA + Acyl-carrier protein <=> CoA + Malonyl-[acyl-carrier protein] (R01626, EC 2.3.1.39, 2.3.1.85). Catalysed by [acyl-carrier-protein] S-malonyltransferase: HELRODRAFT_185364; fatty acid synthase, animal type: HELRODRAFT_99033.
3) From the substrate of step 1: Acetyl-CoA => Acetyl-[acyl-carrier protein]. Acetyl-CoA + Acyl-carrier protein <=> CoA + Acetyl-[acyl-carrier protein] (R01624, EC 2.3.1.85). Catalysed by fatty acid synthase, animal type: HELRODRAFT_99033.
4) Acetyl-[acyl-carrier protein] + Malonyl-[acyl-carrier protein] => Acetoacetyl-[acp]. Reaction R04355 (HELRODRAFT_99033, HELRODRAFT_185244), as in step 1 of reaction sequence 1.

Further reactions
  Hexadecanoic acid => Palmitoyl-CoA. ATP + Hexadecanoic acid + CoA <=> AMP + Palmitoyl-CoA + Diphosphate (R01280, EC 6.2.1.3). Catalysed by long-chain-fatty-acid---CoA ligase: HELRODRAFT_110176, HELRODRAFT_114357, HELRODRAFT_190440, HELRODRAFT_74895; long-chain-fatty-acid---CoA ligase: HELRODRAFT_101643, HELRODRAFT_186206, HELRODRAFT_90723.
  Hexadecanoyl-[acp] => Hexadecanoic acid. Hexadecanoyl-[acp] + H2O <=> Acyl-carrier protein + Hexadecanoic acid (R01706, EC 2.3.1.85). Catalysed by fatty acid synthase, animal type: HELRODRAFT_99033.
  Hexadecanoyl-[acp] => 3-Oxostearoyl-[acp]. Hexadecanoyl-[acp] + Malonyl-[acyl-carrier protein] <=> 3-Oxostearoyl-[acp] + Acyl-carrier protein + CO2 (R07762, EC 2.3.1.179, 2.3.1.199). Catalysed by 3-oxoacyl-[acyl-carrier-protein] synthase II: HELRODRAFT_185244; elongation of very long chain fatty acids protein 6: HELRODRAFT_190584, HELRODRAFT_78878.
  Palmitoyl-CoA => Hexadecanoic acid. Palmitoyl-CoA + H2O <=> CoA + Hexadecanoic acid (R01274, EC 3.1.2.22). Catalysed by palmitoyl-protein thioesterase: HELRODRAFT_113558.
  Palmitoyl-CoA => 3-Oxostearoyl-CoA. Malonyl-CoA + Palmitoyl-CoA <=> 3-Oxostearoyl-CoA + CoA + CO2 (R07758, EC 2.3.1.199). Catalysed by elongation of very long chain fatty acids protein 6: HELRODRAFT_190584, HELRODRAFT_78878.
  3-Oxostearoyl-CoA => 3-Hydroxyoctadecanoyl-CoA. 3-Oxostearoyl-CoA + NADPH + H+ <=> 3-Hydroxyoctadecanoyl-CoA + NADP+ (R07759, EC 1.1.1.330). Catalysed by 17beta-estradiol 17-dehydrogenase / very-long-chain 3-oxoacyl-CoA reductase: HELRODRAFT_83511.
  3-Hydroxyoctadecanoyl-CoA => (2E)-Octadecenoyl-CoA. 3-Hydroxyoctadecanoyl-CoA <=> (2E)-Octadecenoyl-CoA + H2O (R07760, EC 4.2.1.134). Catalysed by very-long-chain (3R)-3-hydroxyacyl-CoA dehydratase: HELRODRAFT_103959, HELRODRAFT_67129.
  (2E)-Octadecenoyl-CoA => Stearoyl-CoA. (2E)-Octadecenoyl-CoA + NADPH + H+ <=> Stearoyl-CoA + NADP+ (R07761, EC 1.3.1.93). Catalysed by very-long-chain enoyl-CoA reductase: HELRODRAFT_155722.
  Links Stearoyl-CoA and Oleoyl-CoA. Stearoyl-CoA + 2 Ferrocytochrome b5 + Oxygen + 2 H+ <=> Oleoyl-CoA + 2 Ferricytochrome b5 + 2 H2O (R02222, EC 1.14.19.1). Catalysed by stearoyl-CoA desaturase (Delta-9 desaturase): HELRODRAFT_104475.
  Linoleoyl-CoA => gamma-Linolenoyl-CoA. Linoleoyl-CoA + 2 Ferrocytochrome b5 + Oxygen + 2 H+ <=> gamma-Linolenoyl-CoA + 2 Ferricytochrome b5 + 2 H2O (R03814, EC 1.14.19.3). Catalysed by acyl-CoA 6-desaturase (Delta-6 desaturase): HELRODRAFT_76893.
  (9Z,12Z,15Z)-Octadecatrienoyl-CoA => (6Z,9Z,12Z,15Z)-Octadecatetraenoyl-CoA. (9Z,12Z,15Z)-Octadecatrienoyl-CoA + 2 Ferrocytochrome b5 + Oxygen + 2 H+ <=> (6Z,9Z,12Z,15Z)-Octadecatetraenoyl-CoA + 2 Ferricytochrome b5 + 2 H2O (R07933, EC 1.14.19.3). Catalysed by acyl-CoA 6-desaturase (Delta-6 desaturase): HELRODRAFT_76893.
  Oleoyl-CoA => (6Z,9Z)-Octadecadienoyl-CoA. Oleoyl-CoA + 2 Ferrocytochrome b5 + Oxygen + 2 H+ <=> (6Z,9Z)-Octadecadienoyl-CoA + 2 Ferricytochrome b5 + 2 H2O (R12167, EC 1.14.19.3). Catalysed by acyl-CoA 6-desaturase (Delta-6 desaturase): HELRODRAFT_76893.
  (9Z,12Z,15Z,18Z,21Z)-Tetracosapentaenoyl-CoA => (6Z,9Z,12Z,15Z,18Z,21Z)-Tetracosahexaenoyl-CoA. (9Z,12Z,15Z,18Z,21Z)-Tetracosapentaenoyl-CoA + 2 Ferrocytochrome b5 + Oxygen + 2 H+ <=> (6Z,9Z,12Z,15Z,18Z,21Z)-Tetracosahexaenoyl-CoA + 2 Ferricytochrome b5 + 2 H2O (R11110, EC 1.14.19.3). Catalysed by acyl-CoA 6-desaturase (Delta-6 desaturase): HELRODRAFT_76893.
  (9Z,12Z,15Z,18Z)-Tetracosatetraenoyl-CoA => (6Z,9Z,12Z,15Z,18Z)-Tetracosapentaenoyl-CoA. (9Z,12Z,15Z,18Z)-Tetracosatetraenoyl-CoA + 2 Ferrocytochrome b5 + Oxygen + 2 H+ <=> (6Z,9Z,12Z,15Z,18Z)-Tetracosapentaenoyl-CoA + 2 Ferricytochrome b5 + 2 H2O (R11111, EC 1.14.19.3). Catalysed by acyl-CoA 6-desaturase (Delta-6 desaturase): HELRODRAFT_76893.
  Icosenoyl-CoA => (8Z,11Z)-Icosadienoyl-CoA. Icosenoyl-CoA + 2 Ferrocytochrome b5 + Oxygen + 2 H+ <=> (8Z,11Z)-Icosadienoyl-CoA + 2 Ferricytochrome b5 + 2 H2O (R12168, EC 1.14.19.3). Catalysed by acyl-CoA 6-desaturase (Delta-6 desaturase): HELRODRAFT_76893.
  (11Z,14Z,17Z)-Icosatrienoyl-CoA => (8Z,11Z,14Z,17Z)-Icosatetraenoyl-CoA. (11Z,14Z,17Z)-Icosatrienoyl-CoA + 2 Ferrocytochrome b5 + Oxygen + 2 H+ <=> (8Z,11Z,14Z,17Z)-Icosatetraenoyl-CoA + 2 Ferricytochrome b5 + 2 H2O (R12170, EC 1.14.19.3). Catalysed by acyl-CoA 6-desaturase (Delta-6 desaturase): HELRODRAFT_76893.
  (11Z,14Z)-Icosadienoyl-CoA => 8,11,14-Eicosatrienoyl-CoA. (11Z,14Z)-Icosadienoyl-CoA + 2 Ferrocytochrome b5 + Oxygen + 2 H+ <=> 8,11,14-Eicosatrienoyl-CoA + 2 Ferricytochrome b5 + 2 H2O (R12171, EC 1.14.19.3). Catalysed by acyl-CoA 6-desaturase (Delta-6 desaturase): HELRODRAFT_76893.
  Malonate => Malonyl-CoA. ATP + Malonate + CoA <=> AMP + Diphosphate + Malonyl-CoA (R12300, EC 6.2.1.76, 6.2.1.-). Catalysed by malonyl-CoA/methylmalonyl-CoA synthetase: HELRODRAFT_112159.

Other genes on the map
  HELRODRAFT_63042: hypothetical protein [K10244; EC 2.3.1.199]
  HELRODRAFT_105761: hypothetical protein [K10249; EC 2.3.1.199]
  HELRODRAFT_188628: hypothetical protein [K10249; EC 2.3.1.199]
  HELRODRAFT_76239: hypothetical protein [K10250; EC 2.3.1.199]

Name of this pathway: Fatty acid metabolism - Helobdella robusta
KEGG pathway hro01212
Class: Pathway map

Modules complete in this genome
  beta-Oxidation, acyl-CoA synthesis (M00086)
  Fatty acid elongation in endoplasmic reticulum (M00415)
  Fatty acid biosynthesis, elongation (M00083)
  Fatty acid elongation in mitochondria (M00085)
  beta-Oxidation (M00087)
  beta-Oxidation, peroxisome, VLCFA (M00861)
